One subsystem of model_iRV930 (hongzhonglu/AlphaGEM), a genome-scale metabolic model of an organism or community that the file does not name: 24 reactions and 24 genes.

reaction | equation | compartment | EC | gene rule | PMID
Isocitrate+NAD+=>2-Oxoglutarate+CO2+NADH+H+ | NAD+ + Isocitrate => CO2 + H+ + 2-Oxoglutarate + NADH | mitochondrial | 1.1.1.41 | IDH2 [CAALFM_C203080WA] or IDH1 [CAALFM_C109630WA] | -
2-Oxoglutarate+Thiamindiphosphate=>3-Carboxy-1-hydroxypropyl-ThPP+CO2 | Thiamin diphosphate + 2-Oxoglutarate => CO2 + 3-Carboxy-1-hydroxypropyl-ThPP | mitochondrial | 1.2.4.2 | KGD1 [CAALFM_C300880WA] | -
3-Carboxy-1-hydroxypropyl-ThPP+EnzymeN6-(lipoyl)lysine<=>[Dihydrolipoyllysine-residuesuccinyltransferase]S-succinyldihydrolipoyllysine+Thiamindiphosphate | 3-Carboxy-1-hydroxypropyl-ThPP + Enzyme N6-(lipoyl)lysine <=> [Dihydrolipoyllysine-residue succinyltransferase] S-succinyldihydrolipoyllysine + Thiamin diphosphate | mitochondrial | 1.2.4.2 | KGD1 [CAALFM_C300880WA] | -
Pyruvate+Thiamindiphosphate=>2-(alpha-Hydroxyethyl)thiaminediphosphate+CO2 | Pyruvate + Thiamin diphosphate => CO2 + 2-(alpha-Hydroxyethyl)thiamine diphosphate | mitochondrial | 1.2.4.1 | PDA1 [CAALFM_C407110CA] or PDB1 [CAALFM_C404150CA] | -
2-(alpha-Hydroxyethyl)thiaminediphosphate+EnzymeN6-(lipoyl)lysine=>[Dihydrolipoyllysine-residueacetyltransferase]S-acetyldihydrolipoyllysine+Thiamindiphosphate | 2-(alpha-Hydroxyethyl)thiamine diphosphate + Enzyme N6-(lipoyl)lysine => [Dihydrolipoyllysine-residue acetyltransferase] S-acetyldihydrolipoyllysine + Thiamin diphosphate | mitochondrial | 1.2.4.1 | PDA1 [CAALFM_C407110CA] or PDB1 [CAALFM_C404150CA] | -
Acetyl-CoA+EnzymeN6-(dihydrolipoyl)lysine<=>CoA+[Dihydrolipoyllysine-residueacetyltransferase]S-acetyldihydrolipoyllysine | Enzyme N6-(dihydrolipoyl)lysine + Acetyl-CoA <=> [Dihydrolipoyllysine-residue acetyltransferase] S-acetyldihydrolipoyllysine + CoA | mitochondrial | 2.3.1.12 | LAT1 [CAALFM_C701640WA] | -
Succinyl-CoA+EnzymeN6-(dihydrolipoyl)lysine<=>CoA+[Dihydrolipoyllysine-residuesuccinyltransferase]S-succinyldihydrolipoyllysine | Succinyl-CoA + Enzyme N6-(dihydrolipoyl)lysine <=> [Dihydrolipoyllysine-residue succinyltransferase] S-succinyldihydrolipoyllysine + CoA | mitochondrial | 2.3.1.61 | KGD2 [CAALFM_CR07420WA] | -
Isocitrate+NAD+=>2-Oxoglutarate+CO2+NADH+H+ | NAD+ + Isocitrate => 2-Oxoglutarate + NADH + H+ + CO2 | CYTOPLASM | 1.1.1.286, 1.1.1.41 | IDH2 [CAALFM_C203080WA] or IDH1 [CAALFM_C109630WA] | -
ATP+Pyruvate+HCO3-<=>ADP+Orthophosphate+Oxaloacetate | ATP + Pyruvate + H+ + HCO3- <=> ADP + Oxaloacetate + Orthophosphate | CYTOPLASM | 6.4.1.1 | PYC2 [CAALFM_C403940CA] | -
ATP+Oxaloacetate=>ADP+Phosphoenolpyruvate+CO2 | Oxaloacetate + ATP => ADP + Phosphoenolpyruvate + CO2 | CYTOPLASM | 4.1.1.49 | PCK1 [CAALFM_CR00200WA] | -
(S)-Malate+NAD+<=>Oxaloacetate+NADH+H+ | NAD+ + (S)-Malate <=> Oxaloacetate + NADH + H+ | CYTOPLASM | 1.1.1.299, 1.1.1.37 | MDH1 [CAALFM_CR00540CA] or MDH1-3 [CAALFM_C210480WA] or MDH1-1 [CAALFM_C401900CA] | -
(S)-Malate+NAD+<=>Oxaloacetate+NADH+H+ | (S)-Malate + NAD+ <=> H+ + Oxaloacetate + NADH | mitochondrial | 1.1.1.37 | MDH1-3 [CAALFM_C210480WA] or MDH1 [CAALFM_CR00540CA] or MDH1-1 [CAALFM_C401900CA] | -
Acetyl-CoA+H2O+Oxaloacetate=>Citrate+CoA | H2O + Oxaloacetate + Acetyl-CoA => Citrate + CoA | mitochondrial | 2.3.3.1, 2.3.3.3 | - | -
Citrate<=>cis-Aconitate+H2O | Citrate <=> H2O + cis-Aconitate | mitochondrial | 4.2.1.3 | ACO1 [CAALFM_CR08210CA] or ACO2 [CAALFM_CR05790CA] | -
Isocitrate<=>cis-Aconitate+H2O | Isocitrate <=> H2O + cis-Aconitate | mitochondrial | 4.2.1.3 | ACO1 [CAALFM_CR08210CA] or ACO2 [CAALFM_CR05790CA] | -
ATP+Succinate+CoA<=>ADP+Orthophosphate+Succinyl-CoA | ATP + CoA + Succinate <=> ADP + Succinyl-CoA + Orthophosphate | mitochondrial | 6.2.1.5 | LSC1 [CAALFM_C101690CA] or LSC2 [CAALFM_CR06760CA] | -
Quinone+Succinate<=>Hydroquinone+Fumarate | Ubiquinone-6 + Succinate <=> Ubiquinol-6 + Fumarate | mitochondrial | 1.3.5.1 | SDH1 [CAALFM_C105260CA] or SDH12 [CAALFM_C406610CA] or SDH2 [CAALFM_CR05180CA] | -
(S)-Malate<=>Fumarate+H2O | (S)-Malate <=> H2O + Fumarate | mitochondrial | 4.2.1.2 | FUM11 [CAALFM_CR04530WA] or FUM12 [CAALFM_C307640CA] | -
EnzymeN6-(dihydrolipoyl)lysine+NAD+<=>EnzymeN6-(lipoyl)lysine+NADH+H+ | Enzyme N6-(dihydrolipoyl)lysine + NAD+ <=> H+ + Enzyme N6-(lipoyl)lysine + NADH | mitochondrial | 1.8.1.4 | LPD1 [CAALFM_CR07400CA] | -
Isocitrate+NADP+<=>Oxalosuccinate+NADPH+H+ | Isocitrate + NADP+ <=> NADPH + H+ + Oxalosuccinate | mitochondrial | 1.1.1.42 | IDP1 [CAALFM_C205890CA] or IDP2 [CAALFM_CR02360WA] | -
Oxalosuccinate=>2-Oxoglutarate+CO2 | Oxalosuccinate => CO2 + 2-Oxoglutarate | mitochondrial | 1.1.1.42 | IDP2 [CAALFM_CR02360WA] or IDP1 [CAALFM_C205890CA] | -
(S)-Malate<=>Fumarate+H2O | (S)-Malate <=> Fumarate + H2O | CYTOPLASM | 4.2.1.2 | FUM12 [CAALFM_C307640CA] or FUM11 [CAALFM_CR04530WA] | -
Isocitrate+NADP+<=>Oxalosuccinate+NADPH+H+ | NADP+ + Isocitrate <=> NADPH + Oxalosuccinate + H+ | CYTOPLASM | 1.1.1.42 | IDP1 [CAALFM_C205890CA] or IDP2 [CAALFM_CR02360WA] | -
Oxalosuccinate=>2-Oxoglutarate+CO2 | Oxalosuccinate => 2-Oxoglutarate + CO2 | CYTOPLASM | 1.1.1.42 | IDP2 [CAALFM_CR02360WA] or IDP1 [CAALFM_C205890CA] | -

Subsystem: Citrate cycle (TCA cycle)